One subsystem of Model Exported from COBRA Toolbox (emilpaulitz/PCM), a genome-scale metabolic model of Arabidopsis thaliana: 8 reactions and 4 genes.

reaction | equation | compartment | EC | gene rule | PMID
beta-carotene 9-cis-all-trans isomerase | beta-Carotene ⇌ 9-cis-beta-Carotene | chloroplast | 5.2.1.14 | D27 | -
9-cis-beta-carotene:O2 oxidoreductase (9',10'-cleaving) | O2, oxygen + 9-cis-beta-Carotene ⇌ 9-cis-10'-Apo-beta-carotenal + beta-Ionone | chloroplast | 1.13.11.68 | CCD7 | -
9-cis-10'-apo-beta-carotenal:O2 oxidoreductase (14,15-cleaving, carlactone-forming) | 2 O2, oxygen + 9-cis-10'-Apo-beta-carotenal ⇌ Carlactone + (2E,4E,6E)-7-Hydroxy-4-methylhepta-2,4,6-trienal | chloroplast | 1.13.11.69 | CCD8 | -
R13560 | 3 O2, oxygen + 2 Carlactone ⇌ 2 H2O, water + 2 (11R)-Carlactonoic acid | chloroplast | 1.14.-.- | CYP711A1 | -
R13563 | O2, oxygen + 2 (11R)-Carlactonoic acid ⇌ 2 H2O, water + 2 5-Deoxystrigol | chloroplast | - | D27 | -
R08990 | O2, oxygen + 2 5-Deoxystrigol ⇌ 2 Strigol | chloroplast | 1.14.13.- | D27 | -
Strigol transporter | Strigol [chloroplast] → Strigol [cytosol] | several | - | - | -
Boundary reactions, chloroplast, leaves the system: (2E,4E,6E)-7-Hydroxy-4-methylhepta-2,4,6-trienal.

Genes: D27, CCD7, CCD8, CYP711A1

Subsystem: Strigol biosynthesis